TYR-DEG-4HPAC in an organism or community that the file does not name
Subsystem of filtered-Reactions.tbl (DriesClose/Validation-PaRMMoSaHN), a genome-scale metabolic model of an organism or community that the file does not name. It holds 18 reactions and 2 genes.

1. Tryptamine:oxygen oxidoreductase(deaminating)(flavin-containing) (rxn01564_c0), EC 1.4.3.4, 1.4.3.9
   H2O + O2 + Tryptamine => H2O2 + NH3 + Indoleacetaldehyde  (cytosol)
   Genes: BPNJPA_00660 or BPNJPA_10130
   KEGG R02173; MetaNetX MNXR104952

2. Tyramine:oxygen oxidoreductase(deaminating)(flavin-containing) (rxn01715_c0), EC 1.4.3.4, 1.4.3.9
   H2O + O2 + Tyramine => H2O2 + NH3 + 4-Hydroxyphenylacetaldehyde  (cytosol)
   Genes: BPNJPA_00660 or BPNJPA_10130
   KEGG R02382; MetaNetX MNXR104996

3. Aminoacetone:oxygen oxidoreductase(deaminating)(flavin-containing) (rxn01833_c0), EC 1.4.3.4, 1.4.3.9
   H2O + O2 + Aminoacetone => H2O2 + NH3 + 2-Oxopropanal  (cytosol)
   Genes: BPNJPA_00660 or BPNJPA_10130
   KEGG R02529; MetaNetX MNXR95149

4. 4-[(1R)-2-Amino-1-hydroxyethyl]-1,2-benzenediol:oxygen oxidoreductase(deaminating)(flavin-containing) (rxn01836_c0), EC 1.4.3.4, 1.4.3.9
   H2O + O2 + Arterenol => H2O2 + NH3 + 3,4-Dihydroxymandelaldehyde  (cytosol)
   Genes: BPNJPA_00660 or BPNJPA_10130
   KEGG R02532; MetaNetX MNXR94988

5. Phenethylamine:oxygen oxidoreductase (deaminating) (rxn01903_c0), EC 1.4.3.4, 1.4.3.9
   H2O + O2 + Phenethylamine => H2O2 + NH3 + alpha-Tolualdehyde  (cytosol)
   Genes: BPNJPA_00660 or BPNJPA_10130
   KEGG R02613; MetaNetX MNXR102461

6. 5-Hydroxytryptamine:oxygen oxidoreductase(deaminating)(flavin-containing) (rxn02081_c0), EC 1.4.3.4, 1.4.3.9
   H2O + O2 + Serotonin => H2O2 + NH3 + 5-Hydroxyindoleacetaldehyde  (cytosol)
   Genes: BPNJPA_00660 or BPNJPA_10130
   KEGG R02908; MetaNetX MNXR95082

7. 4-[(1R)-1-Hydroxy-2-(methylamino)ethyl]-1,2-benzenediol:oxygen oxidoreductase(deaminating)(flavin-containing) (rxn02087_c0), EC 1.4.3.4, 1.4.3.9
   H2O + O2 + L-Adrenaline => H2O2 + 3,4-Dihydroxymandelaldehyde + Methanamine  (cytosol)
   Genes: BPNJPA_00660 or BPNJPA_10130
   KEGG R02919; MetaNetX MNXR107825

8. N-Acetylputrescine:oxygen oxidoreductase(deaminating)(flavin-containing) (rxn02826_c0), EC 1.4.3.4, 1.4.3.9
   H2O + O2 + N-Acetylputrescine => H2O2 + NH3 + N4-Acetylaminobutanal  (cytosol)
   Genes: BPNJPA_00660 or BPNJPA_10130
   KEGG R04025; MetaNetX MNXR95900

9. 4-(2-Aminoethyl)-1,2-benzenediol:oxygen oxidoreductase(deaminating)(flavin-containing) (rxn02993_c0), EC 1.4.3.4, 1.4.3.9
   H2O + O2 + Dopamine => H2O2 + NH3 + Protocatechuatealdehyde  (cytosol)
   Genes: BPNJPA_00660 or BPNJPA_10130
   KEGG R04300; MetaNetX MNXR94989

10. N-Methylhistamine:oxygen oxidoreductase (deaminating) (copper-containing) (rxn03195_c0), EC 1.4.3.4, 1.4.3.9
   H2O + O2 + 3-Methylhistamine => H2O2 + NH3 + Methylimidazoleacetaldehyde  (cytosol)
   Genes: BPNJPA_00660 or BPNJPA_10130
   KEGG R04674; MetaNetX MNXR109037

11. 3-Methoxytyramine:oxygen oxidoreductase (deaminating) (copper-containing) (rxn03342_c0), EC 1.4.3.4, 1.4.3.9
   H2O + O2 + 3-Methoxytyramine => H2O2 + NH3 + 3-Methoxy-4-hydroxyphenylacetaldehyde  (cytosol)
   Genes: BPNJPA_00660 or BPNJPA_10130
   KEGG R04890; MetaNetX MNXR94931

12. L-Normetanephrine:oxygen oxidoreductase (deaminating) (copper-containing) (rxn03345_c0), EC 1.4.3.4, 1.4.3.9
   H2O + O2 + L-Normetanephrine => H2O2 + NH3 + 3-Methoxy-4-hydroxyphenylglycolaldehyde  (cytosol)
   Genes: BPNJPA_00660 or BPNJPA_10130
   KEGG R04893; MetaNetX MNXR109198

13. L-Metanephrine:oxygen oxidoreductase (deaminating) (flavin-containing) (rxn03346_c0), EC 1.4.3.4, 1.4.3.9
   H2O + O2 + L-Metanephrine => H2O2 + Methanamine + 3-Methoxy-4-hydroxyphenylglycolaldehyde  (cytosol)
   Genes: BPNJPA_00660 or BPNJPA_10130
   KEGG R04894; MetaNetX MNXR109199

14. 3-Hydroxykynurenamine:oxygen oxidoreductase(deaminating)(flavin-containing) (rxn03358_c0), EC 1.4.3.4, 1.4.3.9
   O2 + 3-Hydroxykynurenamine => H2O2 + NH3 + Quinoline-4,8-diol  (cytosol)
   Genes: BPNJPA_00660 or BPNJPA_10130
   KEGG R04907; MetaNetX MNXR94907

15. 5-Hydroxykynurenamine:oxygen oxidoreductase(deaminating)(flavin-containing) (rxn03359_c0), EC 1.4.3.4, 1.4.3.9
   O2 + 5-Hydroxykynurenamine => H2O2 + NH3 + Quinoline-4,6-diol  (cytosol)
   Genes: BPNJPA_00660 or BPNJPA_10130

16. didemethylcitalopram:oxygen oxidoreductase(deaminating)(flavin-containing) (rxn11875_c0), EC 1.4.3.4, 1.4.3.9
   H2O + O2 + Didemethylcitalopram => H2O2 + NH3 + Citalopram aldehyde  (cytosol)
   Genes: BPNJPA_00660 or BPNJPA_10130
   KEGG R08348; MetaNetX MNXR97217

17. Citalopram:oxygen oxidoreductase(deaminating)(flavin-containing) (rxn12038_c0), EC 1.4.3.4, 1.4.3.9
   H2O + O2 + Citalopram => H2O2 + Citalopram aldehyde + (CH3)2NH  (cytosol)
   Genes: BPNJPA_00660 or BPNJPA_10130
   KEGG R08346; MetaNetX MNXR111897

18. Demethylcitalopram:oxygen oxidoreductase(deaminating)(flavin-containing) (rxn12039_c0), EC 1.4.3.4, 1.4.3.9
   H2O + O2 + Demethylcitalopram => H2O2 + Methanamine + Citalopram aldehyde  (cytosol)
   Genes: BPNJPA_00660 or BPNJPA_10130
   KEGG R08347; MetaNetX MNXR111898

Genes: BPNJPA_00660, BPNJPA_10130